895 (emmaatlls/git_repository_emma): Vitamin B6 metabolism
Organism: an organism or community that the file does not name
3 reactions and 1 gene.
The model file names no subsystems; reactions are grouped by the subsystem or pathway that their identifiers have in BiGG, VMH, KEGG or MetaCyc, so a group may be only a fragment of its pathway.

- Pyridoxamine + Pyruvate <-> L-Alanine + Pyridoxal in the cytosol. Pyridoxamine-pyruvic transaminase, no gene assigned.
- H+ + Nicotinamide adenine dinucleotide phosphate - reduced + Pyridoxal -> Nicotinamide adenine dinucleotide phosphate + Pyridoxine in the cytosol. Pyridoxine:NADP+ 4-oxidoreductase (EC 1.1.1.65), no gene assigned. Rhea 16129, 16130; KEGG R01708; MetaNetX MNXR103366.
- O2 + Pyridoxine -> Hydrogen peroxide + Pyridoxal in the cytosol. Pyridoxine oxidase (EC 1.1.3.12, 1.4.3.5), encoded by OKGECE_00398. Rhea 15033, 15034; KEGG R01711; MetaNetX MNXR103363.